Organism: Saccharomyces cerevisiae
Category: Metabolite Pathway / Metabolic

Reactions and transport:
1. Hydrogen Ion + Glycerone phosphate + NADPH => NADP + Glycerol 3-phosphate
2. (2E)-Hexadecenoyl-CoA + Glycerol 3-phosphate => Coenzyme A + 1-palmitoylglycerol 3-phosphate; catalysed by Glycerol-3-phosphate O-acyltransferase (GPT2, SCT1)
3. Palmityl-CoA + 1-palmitoylglycerol 3-phosphate => Coenzyme A + PA(10:0/12:0); catalysed by oleoyl-CoA: lysophosphatidate acyltransferase (LOA1, ALE1, TGL4, SLC1, TGL5)
4. Transport: PA(10:0/12:0) [Endoplasmic Reticulum] => PA(10:0/12:0) [Mitochondrial Outer Membrane]; transporter: ERMES COMPLEX (MMM1, MDM12, MDM10, MDM34)
5. Transport: PA(10:0/12:0) [Mitochondrial Outer Membrane] => PA(10:0/12:0) [Inner Membrane]; transporter: Ups1/Mdm35p heterodimer (UPS1, MDM35)
6. PA(10:0/12:0) + Cytidine triphosphate + Hydrogen Ion => CDP-DG(10:0/12:0) + Pyrophosphate; catalysed by Phosphatidate cytidylyltransferase (CDS1, TAM41); EC 2.7.7.41
7. CDP-DG(10:0/12:0) + Glycerol 3-phosphate => Cytidine monophosphate + PGP(16:0/16:0) + Hydrogen Ion; catalysed by CDP-diacylglycerol--glycerol-3-phosphate 3-phosphatidyltransferase (PGS1); EC 2.7.8.5
8. Water + PGP(16:0/16:0) => PG(16:0/16:0) + Phosphate; catalysed by Phosphatidylglycerophosphatase GEP4, mitochondrial (GEP4); EC 3.1.3.27
9. PG(16:0/16:0) + CDP-DG(15:0/27:1(11Z)) => Cytidine monophosphate + Hydrogen Ion + CL(10:0/12:0/15:0/27:1(11Z)); catalysed by Cardiolipin synthase (CMP-forming) (CRD1); EC 2.7.8.41
10. CL(10:0/12:0/15:0/27:1(11Z)) => CL(10:0/12:0/15:0/27:1(11Z)) (the change is not specified)
11. CL(10:0/12:0/15:0/27:1(11Z)) => 1-MLCL(0:0/16:0/16:0/16:0); catalysed by lipase Cldp1 (CENPK1137D_3078)
12. 1-MLCL(0:0/16:0/16:0/16:0) => 2-MLCL(16:0/16:0/16:0/0:0)
13. 2-MLCL(16:0/16:0/16:0/0:0) => 2-MLCL(16:0/16:0/16:0/0:0) (the change is not specified)
14. 2-MLCL(16:0/16:0/16:0/0:0) => CL(10:0/12:0/15:0/27:1(11Z)); catalysed by transacylase Taz1p (CENPK1137D_1833)

Proteins:
Glycerol-3-phosphate O-acyltransferase 2 (GPT2, P36148); Glycerol-3-phosphate O-acyltransferase 1 (SCT1, P32784); acyl-CoA:lyso-phospholipid acyltransferase (ALE1, Q08548); Probable 1-acyl-sn-glycerol-3-phosphate acyltransferase (SLC1, P33333); Lipase 4 (TGL4, P36165); Lysophosphatidic acid:oleoyl-CoA acyltransferase 1 (LOA1, Q06508); Lipase 5 (TGL5, Q12043); CDP-diacylglycerol--glycerol-3-phosphate 3-phosphatidyltransferase (PGS1, P25578); Phosphatidate cytidylyltransferase, mitochondrial (TAM41, P53230); Phosphatidylglycerophosphatase GEP4, mitochondrial (GEP4, P38812); Protein UPS1, mitochondrial (UPS1, Q05776); Mitochondrial distribution and morphology protein 34 (MDM34, P53083); Phosphatidate cytidylyltransferase (CDS1, P38221); Mitochondrial distribution and morphology protein 35 (MDM35, O60200); Maintenance of mitochondrial morphology protein 1 (MMM1, P41800); Mitochondrial distribution and morphology protein 10 (MDM10, P18409); Mitochondrial distribution and morphology protein 12 (MDM12, Q92328); Cardiolipin synthase (CMP-forming) (CRD1, Q07560); lipase Cldp1 (CENPK1137D_3078, N1P9W4); transacylase Taz1p (CENPK1137D_1833, N1NWI7)

Metabolites:
(2E)-Hexadecenoyl-CoA; 1-MLCL(0:0/16:0/16:0/16:0); 1-palmitoylglycerol 3-phosphate; 2-MLCL(16:0/16:0/16:0/0:0); CDP-DG(10:0/12:0); CDP-DG(15:0/27:1(11Z)); CL(10:0/12:0/15:0/27:1(11Z)); Coenzyme A; Cytidine monophosphate; Cytidine triphosphate; Glycerol 3-phosphate; Glycerone phosphate; Hydrogen Ion; NADP; NADPH; PA(10:0/12:0); PG(16:0/16:0); PGP(16:0/16:0); Palmityl-CoA; Phosphate; Pyrophosphate; Water

Description:
The biosynthesis of cardiolipin (CL) begins in the endoplasmic reticulum. Glycerone phosphate interacts with an NADPH resulting in the release of NADP and glycerol 3-phosphate. Glycerol 3-phosphate reacts with glycerol-3-phosphate O-acyltransferase resulting in the release of 1-acyl-sn-glycerol 3-phosphate (lysophosphatidic acid or LysoPA). The resulting compound reacts with an acyl-CoA via lysophosphatidate acyltransferase, resulting in the release of a phosphatidic acid (PA or 1,2-diacyl-sn-glycerol 3-phosphate). Phosphatidic acid is transported to the mitochondrial outer membrane. Once in, it gets transported into the mitochondrial inner membrane. The phosphatidic acid reacts with cytidine triphosphate through a phosphatidate cytidyltransferase resulting in the release of a CDP-diacylglycerol (CDP-DG). The resulting compound reacts with a glycerol 3-phosphate through a CDP-diacylglycerol-glycerol-3-phosphate 3-phosphatidyltransferase resulting in the release of cytidine monophosphate and phosphatidylglycerophosphate (PGP). PGP reacts with phosphatidylglycerophosphatase GEP4 resulting in the release of phosphatidylglycerol (PG). PG reacts with a CDP-DG through a cardiolipin synthase resulting in the release of CL and cytidine monophosphate. Cardiolipin remodelling begins with the removal of an acyl chain to form 1-monolysocardiolipin (1-MLCL) via the lipase Cld1p. This is followed by the enzyme Taz1p transferring an acyl chain from a phospholipid (e.g. phosphatidylcholine) to reform cardiolipin.

References:
PMID 8196651, PMID 7961476, PMID 15210723, PMID 7476212, PMID 8789261, PMID 9169874, PMID 11544256, PMID 8196765, PMID 24374639, PMID 7608137, PMID 1332308, PMID 8972579, PMID 8203164

Pathway: Cardiolipin Biosynthesis CL(10:0/12:0/15:0/27:1(11Z)) (SMP0002988, PW003786)